Terpenoid backbone biosynthesis in Eggerthella sp. CAG:298
Subsystem of 1262876.0 (lanl/friendlyNets), a genome-scale metabolic model of Eggerthella sp. CAG:298. It holds 13 reactions and 5 genes.
The model file names no subsystems; reactions are grouped by the subsystem or pathway that their identifiers have in BiGG, VMH, KEGG or MetaCyc, so a group may be only a fragment of its pathway.

1. 1-Deoxy-D-xylulose-5-phosphate isomeroreductase, EC 1.1.1.267
   NADP + 2-C-methyl-D-erythritol4-phosphate <=> NADPH + 1-deoxy-D-xylulose5-phosphate + H+  (cytosol)
   Genes: CDD59854.1

2. CTP: 2-C-Methyl-D-erythritol 4-phosphate cytidylyltransferase, EC 2.7.7.60
   CTP + 2-C-methyl-D-erythritol4-phosphate => PPi + 4--cytidine5-diphospho-2-C-methyl-D-erythritol  (cytosol)
   Genes: CDD60503.1

3. ATP:4-(Cytidine 5'-diphospho)-2-C-methyl-D-erythritol 2-phosphotransferase, EC 2.7.1.148
   4--cytidine5-diphospho-2-C-methyl-D-erythritol + ATP => ADP + H+ + 2-phospho-4--cytidine5-diphospho-2-C-methyl-D-erythritol  (cytosol)
   Genes: CDD60545.1

4. 2-Phospho-4-(cytidine 5'-diphospho)-2-C-methyl-D-erythritol CMP-lyase (cyclizing), EC 4.6.1.12
   2-phospho-4--cytidine5-diphospho-2-C-methyl-D-erythritol <=> 2-C-methyl-D-erythritol2-4-cyclodiphosphate + CMP  (cytosol)
   Genes: CDD60502.1

5. (E)-4-hydroxy-3-methylbut-2-en-1-yl-diphosphate:oxidized ferredoxinoxidoreductase (hydrating), EC 1.17.7.1
   2 H+ + 2-C-methyl-D-erythritol2-4-cyclodiphosphate + 2 Reducedferredoxin => H2O + 1-Hydroxy-2-methyl-2-butenyl 4-diphosphate + 2 Oxidizedferredoxin  (cytosol)

6. 1-hydroxy-2-methyl-2-(E)-butenyl 4-diphosphate reductase (dmpp), EC 1.17.1.2
   1-Hydroxy-2-methyl-2-butenyl 4-diphosphate + NADH + H+ => DMAPP + H2O + NAD  (cytosol)
   Genes: CDD60186.1

7. Dimethylallyl-diphosphate:isopentenyl-diphosphate, EC 2.5.1.1
   Isopentenyldiphosphate + DMAPP => Geranyldiphosphate + PPi + H+  (cytosol)

8. Geranyl-diphosphate:isopentenyl-diphosphate geranyltrans-transferase, EC 2.5.1.10
   Isopentenyldiphosphate + Geranyldiphosphate => PPi + H+ + Farnesyldiphosphate  (cytosol)

9. (2E,6E)-farnesyl-diphosphate:isopentenyl-diphosphate farnesyltranstransferase (adding 4 isopentenyl units), EC 2.5.1.30
   4 Isopentenyldiphosphate + Farnesyldiphosphate => 4 PPi + 4 H+ + all-trans-Heptaprenyl diphosphate  (cytosol)

10. isopentenyl-diphosphate:NAD(P)+ oxidoreductase, EC 1.17.1.2
   NADPH + H+ + 1-Hydroxy-2-methyl-2-butenyl 4-diphosphate => H2O + NADP + Isopentenyldiphosphate  (cytosol)
   Genes: CDD60186.1

11. (2E,6E)-farnesyl-diphosphate:isopentenyl-diphosphate cistransferase (adding 8 isopentenyl units), EC 2.5.1.31
   7 Isopentenyldiphosphate + trans,trans,cis-Geranylgeranyl diphosphate => 7 PPi + 7 H+ + Bactoprenyl diphosphate  (cytosol)

12. S-Adenosyl-L-methionine:protein-C-terminal-S-farnesyl-L-cysteine O-methyltransferase, EC 2.1.1.100
   Protein C-terminal S-farnesyl-L-cysteine methyl ester + S-Adenosyl-homocysteine => Protein C-terminal S-farnesyl-L-cysteine + S-Adenosyl-L-methionine  (cytosol)

13. prenylcycteine methylesterase, EC 3.1.1.-
   H+ + Methanol + Protein C-terminal S-farnesyl-L-cysteine => H2O + Protein C-terminal S-farnesyl-L-cysteine methyl ester  (cytosol)

Genes: CDD59854.1, CDD60502.1, CDD60545.1, CDD60186.1, CDD60503.1